Organism: Bos taurus
Category: Metabolic

## Summary
A triglyceride (TG, triacylglycerol, TAG, or triacylglyceride) is an ester derived from glycerol and three fatty acids. Triglycerides are the main constituents of body fat in humans and other animals, as well as vegetable fat. They are also present in the blood to enable the bidirectional transference of adipose fat and blood glucose from the liver, and are a major component of human skin oils (Wikipedia). De novo biosynthesis of triglycerides is also known as the phosphatidic acid pathway, and it is mainly associated with the liver and adipose tissue. All membrane-localized enzymes are coloured dark green in the image. First, dihydroxyacetone phosphate (or glycerone phosphate) from glycolysis is used by the cytosolic enzyme glycerol-3-phosphate dehydrogenase [NAD(+)] to synthesize sn-glycerol 3-phosphate. Second, the mitochondrial outer membrane enzyme glycerol-3-phosphate acyltransferase esterifies an acyl-group to the sn-1 position of sn-glycerol 3-phosphate to form 1-acyl-sn-glycerol 3-phosphate (lysophosphatidic acid or LPA). The next three steps are localized to the endoplasmic reticulum membrane. The enzyme 1-acyl-sn-glycerol-3-phosphate acyltransferase converts LPA into phosphatidic acid (1,2-diacyl-sn-glycerol 3-phosphate) by esterifying an acyl-group to the sn-2 position of the glycerol backbone. Next, magnesium-dependent phosphatidate phosphatase catalyzes the conversion of phosphatidic acid into diacylglycerol. Last, the enzyme diacylglycerol O-acyltransferase synthesizes triacylglycerol from diacylglycerol and a fatty acyl-CoA.

## Reactions and transport
1. NADH + Dihydroxyacetone phosphate + Hydrogen Ion => NAD + Glycerol 3-phosphate; enzyme: Glycerol-3-phosphate dehydrogenase [NAD(+)], cytoplasmic (GPD1)
2. Eicosanoyl-CoA + Glycerol 3-phosphate => Coenzyme A + LPA(20:0/0:0); enzyme: Dihydroxyacetone phosphate acyltransferase (GNPAT)
3. Transport: LPA(20:0/0:0) [Mitochondrial Outer Membrane] => LPA(20:0/0:0) [Endoplasmic Reticulum Membrane]
4. Eicosanoyl-CoA + LPA(20:0/0:0) => Coenzyme A + PA(20:0/20:0); enzyme: 1-acyl-sn-glycerol-3-phosphate acyltransferase alpha (AGPAT1)
5. Water + PA(20:0/20:0) => DG(20:0/20:0/0:0) + Phosphate; enzyme: Lipin 1 (LPIN1)
6. Heptadecanoyl-CoA + DG(20:0/20:0/0:0) => Coenzyme A + TG(20:0/20:0/17:0); enzyme: Diacylglycerol O-acyltransferase 1 (DGAT1)

## Linked pathways
Glycolysis via Dihydroxyacetone phosphate

## Proteins
Glycerol-3-phosphate dehydrogenase [NAD(+)], cytoplasmic (GPD1, Q5EA88); Dihydroxyacetone phosphate acyltransferase (GNPAT, A4IF87); Lipin 1 (LPIN1, E1BPE8); Diacylglycerol O-acyltransferase 1 (DGAT1, Q8MK44); 1-acyl-sn-glycerol-3-phosphate acyltransferase alpha (AGPAT1, Q95JH2)

## Metabolites
Coenzyme A; DG(20:0/20:0/0:0); Dihydroxyacetone phosphate; Eicosanoyl-CoA; Glycerol 3-phosphate; Heptadecanoyl-CoA; Hydrogen Ion; LPA(20:0/0:0); NAD; NADH; PA(20:0/20:0); Phosphate; TG(20:0/20:0/17:0); Water

Pathway: De Novo Triacylglycerol Biosynthesis TG(20:0/20:0/17:0) (SMP0108303, PW109345)